Pathway: Novobiocin biosynthesis - Staphylococcus aureus USA300-ISMMS1 (MRSA)
KEGG pathway saui00401
Organism: Staphylococcus aureus USA300-ISMMS1 (MRSA) (Prokaryotes > Bacteria > Bacilli > Staphylococcus)
The steps and any description are KEGG's general ones. This genome's genes are matched to them by orthology.
Class: Metabolism > Biosynthesis of other secondary metabolites

[Reactions]
- L-Tyrosine <=> 3-(4-Hydroxyphenyl)pyruvate. L-Tyrosine + 2-Oxoglutarate <=> 3-(4-Hydroxyphenyl)pyruvate + L-Glutamate (R00734, EC 2.6.1.9). Catalysed by histidinol-phosphate aminotransferase: AZ30_03765, AZ30_13990.
- Prephenate => 3-(4-Hydroxyphenyl)pyruvate. Prephenate + NAD+ <=> 3-(4-Hydroxyphenyl)pyruvate + CO2 + NADH + H+ (R01728, EC 1.3.1.12). Catalysed by prephenate dehydrogenase: AZ30_06650.
